A KEGG organism pathway
Organism: Caulobacter sp. ErkDOM-YI (Prokaryotes > Bacteria > Alphaproteobacteria > Caulobacter)
Genes are placed on KEGG's reference pathway by orthology. The organism may not use every step.
Only part of this genome's gene assignments is listed here.

## Reactions
- Propanoyl-CoA <=> Propionyladenylate. Propionyladenylate + CoA <=> AMP + Propanoyl-CoA (R00926, EC 6.2.1.1). Catalysed by acetyl-CoA synthetase: acs (ACN2C6_16785).
- Propionyladenylate <=> Propanoate. ATP + Propanoate <=> Diphosphate + Propionyladenylate (R01354, EC 6.2.1.1). Catalysed by acetyl-CoA synthetase: acs.
- Enzyme N6-(dihydrolipoyl)lysine => Enzyme N6-(lipoyl)lysine. Enzyme N6-(dihydrolipoyl)lysine + NAD+ <=> Enzyme N6-(lipoyl)lysine + NADH + H+ (R07618, EC 1.8.1.4). Catalysed by dihydrolipoyl dehydrogenase: lpdA (ACN2C6_07580), lpdA (ACN2C6_15430).
- Acetyl-CoA => Malonyl-CoA. ATP + Acetyl-CoA + HCO3- <=> ADP + Orthophosphate + Malonyl-CoA (R00742, EC 6.4.1.2). Catalysed by acetyl-CoA carboxylase, biotin carboxylase subunit: accC (ACN2C6_08440); acetyl-CoA carboxylase carboxyl transferase subunit beta: ACN2C6_18935.
- Succinate <=> Succinyl-CoA. ATP + Succinate + CoA <=> ADP + Orthophosphate + Succinyl-CoA (R00405, EC 6.2.1.5). Catalysed by succinyl-CoA synthetase alpha subunit: sucD (ACN2C6_15465); succinyl-CoA synthetase beta subunit: sucC (ACN2C6_15470).

Name of this pathway: Propanoate metabolism - Caulobacter sp. ErkDOM-YI
KEGG pathway caue00640
Class: Metabolism > Carbohydrate metabolism
